# Cardiolipin Biosynthesis CL(18:0/22:5(7Z,10Z,13Z,16Z,19Z)/18:4(6Z,9Z,12Z,15Z)/22:6(4Z,7Z,10Z,13Z,16Z,19Z)) (SMP0651431)

Organism: Rattus norvegicus
Category: Metabolite Pathway / Metabolic

## Description
Cardiolipin (CL) is an important component of the inner mitochondrial membrane where it constitutes about 20% of the total lipid composition. It is essential for the optimal function of numerous enzymes that are involved in mitochondrial energy metabolism (Wikipedia). Cardiolipin biosynthesis occurs mainly in the mitochondria, but there also exists an alternative synthesis route for CDP-diacylglycerol that takes place in the endoplasmic reticulum. This second route may supplement this pathway. All membrane-localized enzymes are coloured dark green in the image. First, dihydroxyacetone phosphate (or glycerone phosphate) from glycolysis is used by the cytosolic enzyme glycerol-3-phosphate dehydrogenase [NAD(+)] to synthesize sn-glycerol 3-phosphate. Second, the mitochondrial outer membrane enzyme glycerol-3-phosphate acyltransferase esterifies an acyl-group to the sn-1 position of sn-glycerol 3-phosphate to form 1-acyl-sn-glycerol 3-phosphate (lysophosphatidic acid or LPA). Third, the enzyme 1-acyl-sn-glycerol-3-phosphate acyltransferase converts LPA into phosphatidic acid (PA or 1,2-diacyl-sn-glycerol 3-phosphate) by esterifying an acyl-group to the sn-2 position of the glycerol backbone. PA is then transferred to the inner mitochondrial membrane to continue cardiolipin synthesis. Fourth, magnesium-dependent phosphatidate cytidylyltransferase catalyzes the conversion of PA into CDP-diacylglycerol. Fifth, CDP-diacylglycerol--glycerol-3-phosphate 3-phosphatidyltransferase synthesizes phosphatidylglycerophosphate (PGP). Sixth, phosphatidylglycerophosphatase and protein-tyrosine phosphatase dephosphorylates PGP to form phosphatidylglycerol (PG). Last, cardiolipin synthase catalyzes the synthesis of cardiolipin by transferring a phosphatidyl group from a second CDP-diacylglycerol to PG. It requires a divalent metal cation cofactor.

## References
PMID 15057822, PMID 22673903, PMID 15489334, PMID 15632090